Lactobacillus casei strain 867_LCAS (Tjmoutinho/Lactobacillus): Methane metabolism
Organism: Lacticaseibacillus casei
4 reactions and 8 genes.
The model file names no subsystems; reactions are grouped by the subsystem or pathway that their identifiers have in BiGG, VMH, KEGG or MetaCyc, so a group may be only a fragment of its pathway.

1. D-arabino-hex-3-ulose-6-phosphate isomerase, EC 5.3.1.27
   D-arabino-6-Phospho-hex-3-ulose <-> D-fructose-6-phosphate  (cytosol)
   Genes: 1582__SBML_DOT#SBML_DOT__peg_._223

2. ATP:D-fructose-6-phosphate 1-phosphotransferase, EC 2.7.1.11
   ATP + D-fructose-6-phosphate <-> ADP + H+ + D-fructose-1,6-bisphosphate  (cytosol)
   Genes: 1582__SBML_DOT#SBML_DOT__peg_._499 or 1582__SBML_DOT#SBML_DOT__peg_._1348

3. D-Fructose-1,6-bisphosphate 1-phosphohydrolase, EC 3.1.3.11
   H2O + D-fructose-1,6-bisphosphate -> Phosphate + D-fructose-6-phosphate  (cytosol)
   Genes: 1582__SBML_DOT#SBML_DOT__peg_._2953 or 1582__SBML_DOT#SBML_DOT__peg_._1347

4. D-fructose-1,6-bisphosphate D-glyceraldehyde-3-phosphate-lyase (glycerone-phosphate-forming), EC 4.1.2.13
   D-fructose-1,6-bisphosphate <-> Glycerone-phosphate + Glyceraldehyde3-phosphate  (cytosol)
   Genes: 1582__SBML_DOT#SBML_DOT__peg_._2131 or 1582__SBML_DOT#SBML_DOT__peg_._2663 or 1582__SBML_DOT#SBML_DOT__peg_._817